SRR9220317.asm1 (Gibbons-Lab/2021_microbiome_course_data): Polyprenyl Metabolism
Organism: an organism or community that the file does not name
8 reactions and 3 genes.
The model file names no subsystems; reactions are grouped by the subsystem or pathway that their identifiers have in BiGG, VMH, KEGG or MetaCyc, so a group may be only a fragment of its pathway.

- 2-C-methyl-D-erythritol 2,4-cyclodiphosphate + 2 Reduced ferredoxin → 2 Oxidized ferredoxin + H2O + Hmbpp c in the cytosol. HMEDS, encoded by k141_8_71.
- 2 H+ + Hmbpp c + Nicotinamide adenine dinucleotide - reduced → H2O + Isopentenyl diphosphate + Nicotinamide adenine dinucleotide in the cytosol. HMEDR, encoded by k141_26_68.
- Farnesyl diphosphate + 7 Isopentenyl diphosphate → (E,E,E,E,E,E,E,Z,Z) Decaprenyl diphosphate + 7 Diphosphate in the cytosol. DCPDPS, no gene assigned. MetaNetX MNXR97190.
- (E,E,E,E,E,E,E,Z,Z) Decaprenyl diphosphate + Isopentenyl diphosphate + H+ → Diphosphate + Undecaprenyl diphosphate in the cytosol. UDPDPS2, encoded by k141_8_74. MetaNetX MNXR105053.
- Farnesyl diphosphate + 7 Isopentenyl diphosphate → All trans Decaprenyl diphosphate + 7 Diphosphate in the cytosol. Decaprenyl synthase (EC 2.5.1.91), encoded by k141_8_74. Rhea 27802, 27803; KEGG R09249; MetaNetX MNXR97778.
- All trans Decaprenyl diphosphate + Isopentenyl diphosphate + H+ → Diphosphate + Undecaprenyl diphosphate in the cytosol. Undecaprenyl-diphosphate synthase, encoded by k141_8_74. MetaNetX MNXR105052.
- Geranylgeranyl diphosphate + 7 Isopentenyl diphosphate + H+ → 7 Diphosphate + Undecaprenyl diphosphate in the cytosol. IPDPUDCT, encoded by k141_8_74.
- 2-C-methyl-D-erythritol 2,4-cyclodiphosphate + H+ → 1-hydroxy-2-methyl-2-(E)-butenyl 4-diphosphate + H2O in the cytosol. 2C-methyl-D-erythritol 2,4 cyclodiphosphate dehydratase, encoded by k141_8_71. MetaNetX MNXR101447.